Organism: Mus musculus
Category: Metabolite Pathway / Metabolic
Propagated by homology from PW021797

Summary
A triglyceride (TG, triacylglycerol, TAG, or triacylglyceride) is an ester derived from glycerol and three fatty acids. Triglycerides are the main constituents of body fat in humans and other animals, as well as vegetable fat. They are also present in the blood to enable the bidirectional transference of adipose fat and blood glucose from the liver, and are a major component of human skin oils. (Wikipedia) De novo biosynthesis of triglycerides is also known as the phosphatidic acid pathway, and it is mainly associated with the liver and adipose tissue. All membrane-localized enzymes are coloured dark green in the image. First, dihydroxyacetone phosphate (or glycerone phosphate) from glycolysis is used by the cytosolic enzyme glycerol-3-phosphate dehydrogenase [NAD(+)] to synthesize sn-glycerol 3-phosphate. Second, the mitochondrial outer membrane enzyme glycerol-3-phosphate acyltransferase esterifies an acyl-group to the sn-1 position of sn-glycerol 3-phosphate to form 1-acyl-sn-glycerol 3-phosphate (lysophosphatidic acid or LPA). The next three steps are localized to the endoplasmic reticulum membrane. The enzyme 1-acyl-sn-glycerol-3-phosphate acyltransferase converts LPA into phosphatidic acid (1,2-diacyl-sn-glycerol 3-phosphate) by esterifying an acyl-group to the sn-2 position of the glycerol backbone. Next, magnesium-dependent phosphatidate phosphatase catalyzes the conversion of phosphatidic acid into diacylglycerol. Last, the enzyme diacylglycerol O-acyltransferase synthesizes triacylglycerol from diacylglycerol and a fatty acyl-CoA.

Reactions among these elements
1. Dihydroxyacetone phosphate + NADH => Glycerol 3-phosphate + NAD; enzyme: Glycerol-3-phosphate dehydrogenase [NAD(+)], cytoplasmic (Gpd1)
2. Myristoleoyl-CoA + Glycerol 3-phosphate => Coenzyme A + LysoPA(14:1(9Z)/0:0); enzyme: Glycerol-3-phosphate acyltransferase (Gpam)
3. LysoPA(14:1(9Z)/0:0) + Nervonoyl-CoA => Coenzyme A + PA(14:1(9Z)/24:1(15Z)); enzyme: 1-Acyl-sn-glycerol-3-phosphate acyltransferase (Agpat2)
4. PA(14:1(9Z)/24:1(15Z)) + Water => DG(14:1(9Z)/24:1(15Z)/0:0) + Phosphate; enzyme: Phosphatidate phosphatase (Lpin1)
5. DG(14:1(9Z)/24:1(15Z)/0:0) + Oleoyl-CoA => TG(14:1(9Z)/24:1(15Z)/18:1(9Z)) + Coenzyme A; enzyme: Diacylglycerol O-acyltransferase

Proteins
Glycerol-3-phosphate dehydrogenase [NAD(+)], cytoplasmic (Gpd1, P13707); Glycerol-3-phosphate dehydrogenase [NAD(+)], cytoplasmic (Gpd1, Q5DTS5); Glycerol-3-phosphate acyltransferase; 1-acyl-sn-glycerol-3-phosphate acyltransferase

Genes in the diagram
Gpam, Agpat1, Lpin1, Dgat1

Metabolites
Coenzyme A; DG(14:1(9Z)/24:1(15Z)/0:0); Dihydroxyacetone phosphate; Glycerol 3-phosphate; Hydrogen Ion; LysoPA(14:1(9Z)/0:0); Myristoleoyl-CoA; NAD; NADH; Nervonoyl-CoA; Oleoyl-CoA; PA(14:1(9Z)/24:1(15Z)); Phosphate; TG(14:1(9Z)/24:1(15Z)/18:1(9Z)); Water

References
PMID 3027100, PMID 3755721, PMID 3015943, PMID 1721057, PMID 16682971, PMID 16141072, PMID 9299423, PMID 14656967, PMID 15367102, PMID 11792863, PMID 11138012, PMID 9789033

Pathway: De Novo Triacylglycerol Biosynthesis TG(14:1(9Z)/24:1(15Z)/18:1(9Z)) (SMP0135097, PW136765)